AGORA2 Mycobacterium abscessus 3A 0810 R: NAD metabolism
Organism: Mycobacterium abscessus 3A 0810 R
16 reactions and 17 genes.
Reactions are grouped by the subsystem they have in other AGORA2 strains.

1. L-aspartate oxidase, EC 1.4.3.16
   L-aspartate + H2O + O2 -> Hydrogen peroxide + Ammonium + Oxaloacetate  (cytoplasm)
   Genes: HJ95_RS12355

2. L-aspartate oxidase, EC 1.4.3.16
   L-aspartate + Fumarate -> H+ + Iminoaspartate + Succinate  (cytoplasm)

3. quinolinate synthase, EC 4.1.99.-
   Dihydroxyacetone phosphate + Iminoaspartate -> 2 H2O + phosphate + quinolinate(2-)  (cytoplasm)
   Genes: 1001717.3.2759.peg

4. Nicotinate-Nucleotide Diphosphorylase (Carboxylating), EC 2.4.2.19
   2 H+ + 5-Phospho-alpha-D-ribose 1-diphosphate + quinolinate(2-) -> CO2 + Nicotinate D-ribonucleotide + Diphosphate  (cytoplasm)
   Genes: 1001717.3.2757.peg

5. Nicotinate-Nucleotide Adenylyltransferase, EC 2.7.7.1, 2.7.7.18
   ATP + H+ + Nicotinate D-ribonucleotide -> Deamino-NAD+ + Diphosphate  (cytoplasm)
   Genes: 1001717.3.1709_4.peg

6. NAD synthase (nh3), EC 6.3.1.5, 6.3.5.1
   ATP + Deamino-NAD+ + Ammonium -> AMP + H+ + NAD+ + Diphosphate  (cytoplasm)
   Genes: 1001717.3.3587.peg

7. Nicotinate-nucleotide dimethylbenzimidazole phosphoribosyltransferase, EC 2.4.2.21
   5,6-Dimethylbenzimidazole + Nicotinate D-ribonucleotide -> N1-(5-Phospho-alpha-D-ribosyl)-5,6-dimethylbenzimidazole + H+ + Nicotinate  (cytoplasm)
   Genes: HJ95_RS15980

8. NAPRTase, EC 2.4.2.11
   H+ + Nicotinate + 5-Phospho-alpha-D-ribose 1-diphosphate -> Nicotinate D-ribonucleotide + Diphosphate  (cytoplasm)
   Genes: HJ95_RS18415

9. nucleotide phosphatase, EC 2.4.2.1
   H+ + Nicotinate + alpha-D-Ribose 1-phosphate <-> Nicotinate D-ribonucleoside + phosphate  (cytoplasm)
   Genes: HJ95_RS07190

10. L-aspartate oxidase, EC 1.4.3.16
   L-aspartate + O2 -> Hydrogen peroxide + H+ + Iminoaspartate  (cytoplasm)
   Genes: 1001717.3.2758.peg

11. NAD Kinase, EC 2.7.1.23
   ATP + NAD+ -> ADP + H+ + NADP+  (cytoplasm)
   Genes: HJ95_RS14035

12. NAD kinase (dTTP), EC 2.7.1.23
   dTTP + NAD+ -> dTDP + H+ + NADP+  (cytoplasm)
   Genes: HJ95_RS14035

13. Purine-Nucleoside Phosphorylase, EC 2.4.2.-, 2.4.2.1
   phosphate + N-Ribosylnicotinamide <-> H+ + Nicotinamide + alpha-D-Ribose 1-phosphate  (cytoplasm)
   Genes: HJ95_RS07190

14. nicotinamidase, EC 3.5.1.19
   H2O + Nicotinamide -> Nicotinate + Ammonium  (cytoplasm)
   Genes: HJ95_RS16490 or HJ95_RS13095 or HJ95_RS18425

15. NAD(P) transhydrogenase (B-specific), EC 1.6.1.1
   NAD+ + NADPH <-> NADH + NADP+  (cytoplasm)
   Genes: HJ95_RS10290 or HJ95_RS02310 or HJ95_RS02315 or HJ95_RS02320

16. NAD(P) transhydrogenase, EC 1.6.1.1
   2 H+ [extracellular] + NADH [cytoplasm] + NADP+ [cytoplasm] -> 2 H+ [cytoplasm] + NAD+ [cytoplasm] + NADPH [cytoplasm]
   Genes: (HJ95_RS02320 and (HJ95_RS02315 or HJ95_RS02310)) or HJ95_RS10290

Genes: HJ95_RS12355, 1001717.3.2758.peg, HJ95_RS14035, 1001717.3.3587.peg, HJ95_RS18415, HJ95_RS16490, HJ95_RS13095, HJ95_RS18425, 1001717.3.1709_4.peg, HJ95_RS15980, 1001717.3.2757.peg, HJ95_RS07190, 1001717.3.2759.peg, HJ95_RS10290, HJ95_RS02310, HJ95_RS02315, HJ95_RS02320